One subsystem of GCA_025147325.1 (dienerlab/2026_strain_course), a genome-scale metabolic model of an organism or community that the file does not name: 5 reactions and 3 genes.

1. acetyl-CoA:L-serine O-acetyltransferase, EC 2.3.1.30
   Acetyl-CoA + L-Serine => CoA + O-Acetyl-L-serine  (cytosol)
   Genes: CP102262_1_620

2. O3-Acetyl-L-serine acetate-lyase (adding hydrogen sulfide), EC 2.5.1.47
   O-Acetyl-L-serine + H2S2O3 <=> H+ + Acetate + S-sulfocysteine  (cytosol)
   Genes: CP102262_1_3089 or CP102262_1_619

3. Glutathione:protein-disulfide oxidoreductase, EC 1.8.4.2
   2 GSH + Insulin <=> Oxidized glutathione + Insulin dithiol  (cytosol)

4. Glutathione:protein-disulfide oxidoreductase, EC 1.8.4.2
   Oxidized glutathione + Protein dithiol <=> 2 GSH + Protein disulfide  (cytosol)

5. glutaredoxin reductase, EC 1.8.4.2
   2 GSH + glutaredoxin (oxidized) <=> Oxidized glutathione + glutaredoxin (reduced)  (cytosol)

Subsystem: L-cysteine biosynthesis VII (from S-sulfo-L-cysteine)